Reactions with no subsystem in Anaerostipes hadrus
Subsystem of 245018.3 (emmamglass/ProbioticsAndWomensHealth), a genome-scale metabolic model of Anaerostipes hadrus. It holds 101 reactions and 137 genes.
The model names genes by KEGG entries, such as bbev:BBEV_1567. These are probably homologs, not this organism's own genes.

1. Pled, EC 2.7.7.65
   2 GTP <=> 2 PPi + cdiGMP + 2 H+  (cytosol)
   Genes: bbev:BBEV_1567 or aab:A4R43_11530 or sul:SYO3AOP1_1477 or wen:wHa_01880 or mbu:Mbur_2108 or wsu:WS0344 or mzi:HWN40_09105 or acaa:ACAN_1096 or tjr:TherJR_1765 or ddf:DEFDS_1070 or msj:MSSAC_2753 or sua:Saut_1873 or sob:CSE16_11705 or caby:Cabys_1654 or ful:C4N20_05215 or kst:KSMBR1_1896 or pep:AQ505_20000 or pfla:Pflav_040780 or paco:AACT_2886 or clj:CLJU_c28290 or ren:EF513_01335 or ccx:COCOR_01535 or mls:MSLAZ_1145 or mhor:MSHOH_2111 or wed:wNo_00860 or dds:Ddes_2332

2. Phosphodiesterase (Misleading), EC 3.1.4.52
   H2O + cdiGMP <=> 5'-Phosphoguanylyl(3'->5')guanosine + H+  (cytosol)
   Genes: cama:F384_07100 or kre:GWK63_13785

3. (FeFe)-hydrogenase, EC 1.12.7.2, 1.12.99.-
   2 Reducedferredoxin + 2 H+ <=> 2 Oxidizedferredoxin + H2  (cytosol)
   Genes: dwd:DSCW_39420 or ere:EUBREC_2390 or nth:Nther_0884

4. Hydrogen-sulfide:ferredoxin oxidoreductase, EC 1.8.7.1
   Selenite + 7 H+ + 6 Reducedferredoxin <=> Selenide + 3 H2O + 6 Oxidizedferredoxin  (cytosol)
   Genes: bprl:CL2_13300

5. Hydrogen selenide:NADP+ oxidoreductase, EC 1.8.1.2
   3 H2O + 3 NADPH + Selenide <=> 3 NADP + 10 H+ + Selenite  (cytosol)

6. AMP,sulfite:(acceptor) oxidoreductase, EC 1.8.99.2
   2 Cytochrome c3+ + AMP + Selenite <=> 2 Cytochrome c2+ + Adenylylselenate  (cytosol)
   Genes: bprl:CL2_12010 or bprl:CL2_12020

7. Ferrocytochrome C Oxygen Oxidoreductase
   3 O2 + 12 H+ + 4 Cytochrome c2+ <=> 6 H2O + 4 Cytochrome c3+  (cytosol)

8. ATP:adenylylsulfate 3'-phosphotransferase, EC 2.7.1.25
   ATP + Adenylylselenate <=> 3'-Phosphoadenylylselenate + ADP + H+  (cytosol)
   Genes: bra:BRADO1063 or gak:X907_0578 or cad:Curi_c25190 or brk:CWS35_01960 or ctyk:CTK_C12920

9. 1,2-Dihydroxy-1,2-dihydrophenylacetyl-CoA Hydratase/Isomerase/Ketothiolase complex
   1,2-Dihydroxy-1,2-dihydrophenylacetyl-CoA + 2 H2O + CoA <=> Acetyl-CoA + H+ + (3S)-3-Hydroxyadipyl-CoA + H2  (cytosol)

10. acetyl-CoA:phosphinothricin N-acetyltransferase, EC 2.3.1.183
   L-2-Amino-4-(hydroxymethylphosphinyl)butanoate + Acetyl-CoA <=> N-Acetylphinothricin + CoA + H+  (cytosol)
   Genes: sast:CD934_19325

11. Acetyl-Coa Carboxylase (Biotin-Dependent), EC 6.4.1.2
   Carboxybiotin-carboxyl-carrier protein + Acetyl-CoA <=> Malonyl-CoA + Holo-[carboxylase]  (cytosol)
   Genes: bprl:CL2_05960 or bprl:CL2_05950

12. B-Ketoacyl Synthetase (Palmitate, N-C16:0)
   14 NADPH + Acetyl-CoA + 20 H+ + 7 Malonyl-CoA => 6 H2O + 14 NADP + 8 CoA + 7 CO2 + Palmitate  (cytosol)

13. Phospholipase A1 (phosphatidate, n-C16:0) (periplasm), EC 3.1.1.32
   1,2-dihexadecanoyl-sn-glycerol 3-phosphate + H2O <=> 2-hexadecanoyl-sn-glycerol 3-phosphate + H+ + Palmitate  (cytosol)

14. Lysophospholipase L2 (2-acylglycerophosphotidate, n-C16:0), EC 3.1.1.5
   H2O + 2-hexadecanoyl-sn-glycerol 3-phosphate <=> 2 H+ + Glycerol-3-phosphate + Palmitate  (cytosol)

15. Lysophospholipase L1 (2-acylglycerophosphotidate, n-C18:0) (periplasm), EC 3.1.1.5
   1-octadecanoyl-sn-glycerol 3-phosphate + H2O <=> ocdca + H+ + Glycerol-3-phosphate  (cytosol)

16. glycerol-3-phosphate acyltransferase (C14:0), EC 2.3.1.15
   Glycerol-3-phosphate + Myristoyl-ACP <=> ACP + 1-tetradecanoyl-sn-glycerol 3-phosphate  (cytosol)

17. 1-tetradecanoyl-sn-glycerol 3-phosphate O-acyltransferase (n-C14:0), EC 2.3.1.51
   1-tetradecanoyl-sn-glycerol 3-phosphate + H+ + Myristoyl-ACP <=> 1,2-ditetradecanoyl-sn-glycerol 3-phosphate + ACP  (cytosol)

18. CDP-Diacylglycerol pyrophostatase (n-C14:0), EC 3.6.1.26
   CDP-1,2-ditetradecanoylglycerol + H2O <=> CMP + H+ + 1,2-ditetradecanoyl-sn-glycerol 3-phosphate  (cytosol)

19. diacylglycerol kinase (n-C14:0), EC 2.7.1.107
   1,2-Diacyl-sn-glycerol ditetradecanoyl + ATP <=> ADP + 1,2-ditetradecanoyl-sn-glycerol 3-phosphate  (cytosol)

20. Phosphatidylglycerol synthase (n-C14:0), EC 2.7.8.5
   CDP-1,2-ditetradecanoylglycerol + Glycerol-3-phosphate <=> Phosphatidylglycerophosphate ditetradecanoyl + CMP  (cytosol)

21. Lipid composition
   0.005 Phosphatidylglycerophosphate dihexadecanoyl + 0.005 Phosphatidylglycerophosphate ditetradecanoyl + 0.005 Phosphatidylglycerol dioctadecanoyl + 0.005 Diglucosyl-1,2 dipalmitoylglycerol + 0.005 Diglucosyl-1,2 dimyristoylglycerol + 0.005 Monoglucosyl-1,2 dipalmitoylglycerol + 0.005 Monoglucosyl-1,2 dimyristoylglycerol => Lipid  (cytosol)

22. Biomass Reaction
   0.4 Protein biosynthesis + 0.15 RNA transcription + 0.05 DNA replication + 0.05 Lipid + 0.2 Cell Wall polymer + 0.2 Cofactor Pool + 20 H2O + 20 ATP => Biomass + 20 ADP + 20 Phosphate  (cytosol)

23. Phosphatidylglycerol synthase (n-C16:0), EC 2.7.8.5
   Glycerol-3-phosphate + CDP-1,2-dihexadecanoylglycerol <=> CMP + Phosphatidylglycerophosphate dihexadecanoyl  (cytosol)

24. Phospholipase A2 (phosphatidate, n-C18:0) (periplasm), EC 3.1.1.4
   H2O + 1,2-dioctadecanoyl-sn-glycerol 3-phosphate <=> 2 H+ + ocdca + 1-octadecanoyl-sn-glycerol 3-phosphate  (cytosol)

25. B-Ketoacyl Synthetase (Octadecanoate)
   16 NADPH + Acetyl-CoA + 23 H+ + 8 Malonyl-CoA => 7 H2O + 16 NADP + 9 CoA + 8 CO2 + ocdca  (cytosol)

26. biotin carboxylase, EC 6.3.4.14
   ATP + H2CO3 + Holo-[carboxylase] <=> ADP + Phosphate + H+ + Carboxybiotin-carboxyl-carrier protein  (cytosol)
   Genes: bprl:CL2_28560 or bprl:CL2_05940

27. Cofactor Pool
   0.005 BIOT + 0.005 PAN + 0.005 Pyridoxol + 0.005 Folate + 0.005 Nicotinamide + 0.005 ABEE + 0.005 Riboflavin + 0.005 Thiamin + 0.005 Co2+ + 0.005 Mn2+ + 0.005 Mg + 0.005 Na+ + 0.005 Ca2+ + 0.005 Fe2+ + 0.005 K+ + 0.005 Cl- + 0.005 Acetyl-CoA + 0.0005 CoA + 0.0005 FAD + 0.005 NAD + 0.005 NADH + 0.005 NADP + 0.005 NADPH + 0.005 ATP + 0.005 ADP + 0.5 Phosphate + 0.005 PPi + 0.005 GTP + 0.005 GDP => Cofactor Pool  (cytosol)

28. Fatty acid oxidation (Dodecanoate, Lauric Acid, C12:0)
   5 NADH + PPi + AMP + 6 Acetyl-CoA + 6 H+ + 5 FADH2 => 5 H2O + ATP + 5 NAD + 6 CoA + 5 FAD + ddca  (cytosol)

29. Fatty acid oxidation (n-C16:0)
   7 NADH + PPi + AMP + 8 Acetyl-CoA + 8 H+ + 7 FADH2 => 7 H2O + ATP + 7 NAD + 8 CoA + 7 FAD + Palmitate  (cytosol)

30. Fatty acid oxidation (octadecanoate)
   8 NADH + PPi + AMP + 9 Acetyl-CoA + 9 H+ + 8 FADH2 => 8 H2O + ATP + 8 NAD + 9 CoA + 8 FAD + ocdca  (cytosol)

31. Phenylacetyl-CoA oxygenase/reductase
   O2 + Phenylacetyl-CoA + H2 <=> 1,2-Dihydroxy-1,2-dihydrophenylacetyl-CoA  (cytosol)

32. RXN-11289
   Isopentenyldiphosphate + DMAPP + H2 <=> neryl diphosphate + PPi + 4 H+  (cytosol)

33. RXN-11280
   neryl diphosphate + 3 H+ <=> neryl cation + PPi  (cytosol)

34. RXN-11281
   neryl cation <=> alpha-terpinyl cation + H2  (cytosol)

35. RXN-11287
   alpha-terpinyl cation <=> H+ + (-)-beta-Phellandrene  (cytosol)

36. Monocarboxylic acid amide amidohydrolase, EC 3.5.1.4
   Monocarboxylic acid amide + H2O <=> Carboxylic acid + NH3  (cytosol)
   Genes: lagg:B0E33_10030 or vei:Veis_0353

37. N-Acetylmuramoyl-Ala amidohydrolase, EC 3.5.1.28
   N-Acetylmuramoyl-Ala + H2O <=> N-Acetyl-D-muramoate + L-Alanine  (cytosol)
   Genes: roc:HF520_02550 or bprl:CL2_22050 or aqt:FN924_06715 or bprl:CL2_10960 or bprl:CL2_10970 or bprl:CL2_26530 or bprl:CL2_30220 or cth:Cthe_0605 or bmyo:BG05_815 or bprl:CL2_16970 or sgy:Sgly_1501 or scg:SCI_1345 or arf:AR1Y2_2581 or mfun:GXM21_11215 or micg:GJV80_20440 or acac:EYQ97_03160 or csg:Cylst_4042 or rst:ATY39_07855 or bprl:CL2_15390 or cbol:CGC65_22710 or hsd:SD1D_1172 or vbr:A6E01_11895 or acac:EYQ97_10305

38. Protein biosynthesis
   0.5 L-Alanine + 0.25 L-Arginine + 0.5 L-Asparagine + 0.5 L-Aspartate + 0.05 L-Cysteine + 0.25 L-Glutamine + 0.5 L-Glutamate + 0.5 Glycine + 0.05 L-Histidine + 0.5 L-Isoleucine + 0.5 L-Leucine + 0.5 L-Lysine + 0.25 L-Methionine + 0.5 L-Phenylalanine + 0.25 L-Proline + 0.5 L-Serine + 0.5 L-Threonine + 0.05 L-Tryptophan + 0.25 L-Tyrosine + 0.5 L-Valine + H2O + 20 ATP => Protein biosynthesis + 20 ADP + 20 Phosphate  (cytosol)

39. 3'(2'),5'-BISPHOSPHATE-NUCLEOTIDASE-RXN, EC 3.1.3.7
   Adenosine 3-5-bisphosphate + H2O => Phosphate + AMP  (cytosol)
   Genes: bprl:CL2_02770 or hals:D7D81_01280 or dal:Dalk_2742 or mana:MAMMFC1_03811 or bprl:CL2_26830 or fnf:BSQ88_01065 or kst:KSMBR1_2007

40. O3-Acetyl-L-serine acetate-lyase (adding hydrogen sulfide), EC 2.5.1.47, 2.5.1.49
   H2S2O3 + trdrd + O-Acetyl-L-serine <=> Sulfite + L-Cysteine + trdox + Acetate + H+  (cytosol)
   Genes: bprl:CL2_03680 or bprl:CL2_19850 or bprl:CL2_31080

41. O-Succinylhomoserine (Thiol)-Lyase, EC 2.5.1.48
   L-Cysteine + O-Succinyl-L-homoserine => Cystathionine + Succinate + H+  (cytosol)
   Genes: bprl:CL2_19730 or cgv:CGLAU_09920

42. protoporphyrinogen oxidase (anaerobic), EC 1.3.3.4
   3 Fumarate + ProtoporphyrinogenIX <=> 3 Succinate + Protoporphyrin  (cytosol)

43. protoporphyrinogen oxidase anaerobic
   ProtoporphyrinogenIX <=> 6 H+ + Protoporphyrin  (cytosol)

44. Nicotinate Nucleotide Pyrophosphate Phosphoribosyltransferase Carboxylating
   3 Quinolinate + H+ + 5 PRPP => 13 CO + 6 PPi + 3 Nicotinate ribonucleotide  (cytosol)
   Genes: bprl:CL2_05770

45. (S)-2-Acetolactate pyruvate-lyase (carboxylating), EC 2.2.1.6
   2-Hydroxyethyl-ThPP + Pyruvate <=> (2S)-2-hydroxy-2-methyl-3-oxobutanoate + TPP  (cytosol)
   Genes: bprl:CL2_03010 or bprl:CL2_10510 or bprl:CL2_10500 or bprl:CL2_11030

46. (S)-2-Aceto-2-hydroxybutanoate pyruvate-lyase (carboxylating), EC 2.2.1.6
   2-Oxobutyrate + 2-Hydroxyethyl-ThPP <=> 2-Aceto-2-hydroxybutanoate + TPP  (cytosol)
   Genes: bprl:CL2_03010 or bprl:CL2_10510 or bprl:CL2_10500 or bprl:CL2_11030

47. 2-Acetolactate pyruvate-lyase (carboxylating), EC 2.2.1.6
   Pyruvate + 2-Hydroxyethyl-ThPP <=> TPP + ALCTT  (cytosol)
   Genes: bprl:CL2_03010 or bprl:CL2_10510 or bprl:CL2_10500 or bprl:CL2_11030

48. rxn03282, EC 1.1.1.1
   5beta-Cholestane-3alpha,7alpha,26-triol + NAD <=> 3alpha,7alpha-Dihydroxy-5beta-cholestan-26-al + NADH + H+  (cytosol)
   Genes: toc:Toce_0214

49. 3alpha,7alpha-Dihydroxy-5beta-cholestan-26-al:NAD+ oxidoreductase, EC 1.2.1.3
   H2O + NAD + 3alpha,7alpha-Dihydroxy-5beta-cholestan-26-al <=> 3alpha,7alpha-Dihydroxy-5beta-cholestanate + NADH + 2 H+  (cytosol)
   Genes: bprl:CL2_13720

50. 6-Phospho-Beta-D-Glucosyl-(1->4)-D-Glucose 6-Phosphoglucohydrolase, EC 3.2.1.86
   cellobiose 6-phoshate + H2O <=> beta-D-Glucose + beta-D-Glucose 6-phosphate  (cytosol)
   Genes: bprl:CL2_19950 or bprl:CL2_08980 or bprl:CL2_25070 or sof:NCTC11214_02786

51. Histidinol dehydrogenase, EC 1.1.1.23
   H2O + 2 NAD + L-Histidinol <=> 2 NADH + 3 H+ + L-Histidine  (cytosol)
   Genes: bprl:CL2_12120

52. Acylphosphatase, EC 3.6.1.7
   1,3-Bisphospho-D-glycerate + H2O => 3-Phosphoglycerate + Phosphate + H+  (cytosol)
   Genes: bprl:CL2_08020

53. 2-dehydro-L-idonate:NADP+ 5-oxidoreductase, EC 1.1.1.274
   2-Dehydro-D-galactonate + NADP <=> 2,5-diketo-D-gluconate + NADPH + H+  (cytosol)
   Genes: med:MELS_1655 or halr:EFA46_003105 or amyc:CU254_13315 or kyr:CVV65_00135

54. tRNA-guanine:queuine tRNA-ribosyltransferase, EC 2.4.2.29
   Base Q + tRNA guanine <=> tRNA queuine + Guanine  (cytosol)
   Genes: bprl:CL2_26810 or psf:PSE_3210

55. UDP-glucose:ditrans,octacis-undecaprenyl-phosphate glucose phosphotransferase, EC 2.7.8.31
   (2Z,6Z,10Z,14Z,18Z,22Z,26Z,30Z,34E,38E)-3,7,11,15,19,23,27,31,35,39,43-undecamethyltetratetraconta-2,6,10,14,18,22,26,30,34,38,42-undecaen-1-yl phosphate + UDP-glucose <=> alpha-D-Glucopyranosyl-diphospho-ditrans,octacis-undecaprenol + UMP  (cytosol)
   Genes: boa:Bovatus_00228 or xsa:SB85_04190 or psu:Psesu_2996 or hni:W911_04430

56. Dihydrolipoamide Dehydrogenase, EC 1.8.1.4
   Dihydrolipoamide + NAD <=> Lipoamide + NADH + H+  (cytosol)
   Genes: pob:LPB03_09035

57. 3-Methyl-2-Oxobutanoate:Lipoamide Oxidoreductase(Decarboxylating And Acceptor-2-Methylpropanoylating), EC 1.2.4.4
   H+ + 3-Methyl-2-oxobutanoate + Lipoamide => S-(2-Methylpropionyl)-dihydrolipoamide + CO2  (cytosol)
   Genes: sta:STHERM_c19760

58. 2-oxoisovalerate dehydrogenase, putative / 3-methyl-2-oxobutanoate dehydrogenase, putative / branched-chain alpha-keto acid dehydrogenase E1 alpha subunit, putative, EC 1.2.4.4
   2-Oxo-3-methylvalerate + H+ + Lipoamide <=> S-(2-Methylbutanoyl)-dihydrolipoamide + CO2  (cytosol)
   Genes: sta:STHERM_c19760

59. [enzyme]-S-sulfanylcysteine:tRNA-uridine sulfurtransferase(ATP-hydrolysing), EC 2.8.1.4
   tRNA uridine + C15812 + ATP <=> tRNA containing s2U + C15811 + PPi + AMP  (cytosol)
   Genes: arf:AR1Y2_2363 or rxy:Rxyl_1354

60. CTP:tRNA cytidylyltransferase, EC 2.7.7.72
   tRNA with a 3' cytidine + CTP <=> tRNA with a 3' CC + PPi + H+  (cytosol)
   Genes: jpo:G7058_11125 or bprl:CL2_05030 or sfu:Sfum_0679

61. ATP:tRNA adenylyltransferase, EC 2.7.7.72
   tRNA with a 3' CC + ATP <=> tRNA with a 3' CCA end + PPi + H+  (cytosol)
   Genes: jpo:G7058_11125 or bprl:CL2_05030 or sfu:Sfum_0679

62. Cyanoglycoside glucohydrolase, EC 3.2.1.21
   Cyanoglycoside + H2O <=> Cyanohydrin + D-Glucose  (cytosol)
   Genes: now:GBF35_11770 or lxy:O159_27230 or noa:BKM31_32915

63. B-Galactosidase, EC 3.2.1.108, 3.2.1.23
   D-Glucose + Galactose => LACT + H2O  (cytosol)
   Genes: taj:C1A40_05145

64. 2-Propyn-1-al:NAD+ oxidoreductase, EC 1.2.1.3
   2-Propyn-1-al + H2O + NAD <=> Propynoate + NADH + 2 H+  (cytosol)
   Genes: bprl:CL2_13720

65. R05659
   2-Inosose => D-2,3-Diketo 4-deoxy-epi-inositol + H2O  (cytosol)
   Genes: bprl:CL2_16320 or bprl:CL2_16240

66. dTDPglucose 4-epimerase, EC 5.1.3.2
   dTDPglucose <=> dTDP-galactose  (cytosol)
   Genes: bprl:CL2_09550 or bprl:CL2_24070

67. Atp:L-Selenomethione S-Adenosyltransferase, EC 2.5.1.6
   H2O + ATP + Selenomethionine <=> Se-Adenosylselenomethionine + Phosphate + PPi + H+  (cytosol)
   Genes: bprl:CL2_01990

68. precorrin-6Y C5,15-methyltransferase (decarboxylating), EC 2.1.1.132
   Cobalt-precorrin 6B + 2 S-Adenosyl-L-methionine <=> Cobalt-precorrin 8 + CO2 + 2 S-Adenosyl-homocysteine + H+  (cytosol)
   Genes: mif:Metin_0155 or lsg:lse_1075

69. NADH:(quinone-acceptor) oxidoreductase, EC 1.6.5.2
   Vitamin K + NADH + H+ <=> Reduced Vitamin K + NAD  (cytosol)
   Genes: mpd:MCP_2752

70. ATP:N-acetyl-D-glucosamine 1-phosphotransferase, EC 2.7.1.162
   ATP + N-Acetyl-beta-D-glucosamine <=> 2-acetamido-2-deoxy-1-O-phosphonato-alpha-D-glucopyranose + ADP + H+  (cytosol)
   Genes: emx:FKV68_00190 or mro:MROS_1678

71. Os03g0599800 protein, EC 5.4.99.30
   UDP-L-arabinofuranose <=> UDP-L-arabinose  (cytosol)
   Genes: bprl:CL2_24050 or bprl:CL2_23810

72. (5-L-Glutamyl)-Peptide:Se-Methylselenocysteine 5-Glutamyltransferase, EC 2.3.2.2
   Se-Methylselenocysteine + (5-L-Glutamyl)-peptide <=> 5-L-Glutamyl-Se-methylselenocysteine + Peptide  (cytosol)
   Genes: hpaz:K756_11830

73. gamma-glutamyltranspeptidase family protein, EC 2.3.2.2
   Leukotriene C4 + H2O <=> LTD4 + 2-Aminoglutaric acid  (cytosol)
   Genes: hpaz:K756_11830

74. Gamma Glutamyl Beta Aminopropiononitrile Amidohydrolase
   2-Aminoglutaric acid + H+ + L-3-Cyanoalanine => gamma-Glutamyl-3-aminopropiononitrile + H2O + CO2  (cytosol)
   Genes: hpaz:K756_11830

75. Purine-Nucleoside:Phosphate Ribosyltransferase, EC 2.4.2.1
   Purine + Ribose 1-phosphate => Nebularine + Phosphate  (cytosol)
   Genes: rto:RTO_23420 or bprl:CL2_27960 or ols:Olsu_1422

76. Fructokinase, EC 2.7.1.1, 2.7.1.4
   ATP + D-Fructose <=> ADP + H+ + D-fructose-6-phosphate  (cytosol)
   Genes: bprl:CL2_16100

77. Udp-N-Acetyl-D-Galactosamine:D-Glucuronyl-N-Acetyl-1,3-Beta-D-Galactosaminylproteoglycan Beta-1,4-N-Acetylgalactosaminyltransferase, EC 2.4.1.175
   D-Glucuronyl-N-acetyl-1,3-beta-D-galactosaminylproteoglycan + UDP-N-acetyl-D-galactosamine <=> N-Acetyl-beta-D-galactosaminyl-1,4-beta-D-glucuronyl-N-acetyl-1,3- beta-D-galactosaminylproteoglycan + UDP  (cytosol)
   Genes: this:HZT40_01845 or fbl:Fbal_0446

78. Alpha-D-Glucuronate:N-Acetyl-Beta-D-Galactosaminyl-(1->4)-Beta-D-Glucuronosyl-Proteoglycan 3-Beta-Glucuronosyltransferase, EC 2.4.1.226
   N-Acetyl-beta-D-galactosaminyl-(1->4)-beta-D- glucuronosylproteoglycan + UDPglucuronate <=> beta-D-Glucuronosyl-(1->3)-N-acetyl-beta-D-galactosaminyl-(1->4)- beta-D-glucuronosylproteoglycan + UDP  (cytosol)
   Genes: this:HZT40_01845 or fbl:Fbal_0446

79. 4-(phosphonooxy)threonine:NAD oxidoreductase, EC 1.1.1.262
   NAD + 4-(Phosphonooxy)-threonine => NADH + CO2 + 3-Amino-2-oxopropyl phosphate  (cytosol)
   Genes: rhj:HZY79_12550

80. Glycodeoxycholate amidohydrolase, EC 3.5.1.24
   Glycodeoxycholate + H2O <=> Deoxycholate + Glycine  (cytosol)
   Genes: lmn:LM5578_2268

81. Taurodeoxycholate amidohydrolase, EC 3.5.1.24
   Taurodeoxycholate + H2O <=> Taurine + Deoxycholate  (cytosol)
   Genes: lmn:LM5578_2268

82. Aconitate Hydratase, Glyoxysome, EC 4.2.1.3
   Citrate <=> Isocitrate  (cytosol)
   Genes: bprl:CL2_10780

83. alcohol dehydrogenase [NAD(P)+], EC 1.1.1.71
   Fenchyl alcohol + NADP + H+ <=> (R)-(+)-Citronellal + NADPH  (cytosol)

84. Aldehyde Dehydrogenase [Nad(P)+], EC 1.2.1.5
   H2O + NADP + (R)-(+)-Citronellal <=> NADPH + Decanoate  (cytosol)

85. Utp-Monosaccharide-1-Phosphate Uridylyltransferase, EC 2.7.7.64
   UTP + N-Acetyl-D-glucosamine1-phosphate <=> UDP-N-acetyl-D-mannosamine + PPi  (cytosol)

86. DNA replication
   dATP + 0.5 dCTP + TTP + 0.5 dGTP + 4 ATP + H2O => DNA replication + 4 ADP + 4 Phosphate + PPi  (cytosol)

87. Nitrite:Nitrite Oxidoreductase, EC 1.7.6.1
   3 Nitrite <=> Nitrate + H2O + H+ + 2 NO  (cytosol)

88. Nitric Oxide,Nad(P)H:Oxygen Oxidoreductase, EC 1.14.12.17
   NADH-P-OR-NOP + 2 O2 + 2 NO <=> NAD(P)+ + H+ + 2 Nitrate  (cytosol)

89. Sodium Pump, EC 3.6.3.9, 7.2.2.l
   2 K+ [extracellular] + 3 Na+ [extracellular] + H2O [extracellular] + ATP [cytosol] <=> 2 K+ [cytosol] + 3 Na+ [cytosol] + ADP [cytosol] + Phosphate [cytosol] + H+ [cytosol]

90. RNA transcription
   0.5 CTP + 0.5 UTP + 2 ATP + 0.5 GTP + H2O => RNA transcription + 2 ADP + 2 Phosphate + PPi  (cytosol)

91. diacylglycerol kinase (n-C16:0), EC 2.7.1.107
   1,2-Diacyl-sn-glycerol dihexadecanoyl + ATP <=> ADP + 1,2-dihexadecanoyl-sn-glycerol 3-phosphate  (cytosol)

92. CDP-diacylglycerol synthetase (n-C16:0), EC 2.7.7.41
   CTP + 1,2-dihexadecanoyl-sn-glycerol 3-phosphate <=> CDP-1,2-dihexadecanoylglycerol + PPi + H+  (cytosol)

93. Teichoic acid biosynthesis
   N-Acetyl-beta-D-mannosaminyl-1,4-N-acetyl-D- glucosaminyldiphosphoundecaprenol + CDPglycerol => CMP + Teichoic acid  (cytosol)

94. Gram positive cell wall biosynthesis
   0.05 Teichoic acid + 1.5 generic peptidoglycan (mass) => Cell Wall polymer  (cytosol)

95. myristoyl-UDP-glucosyltransferase (monoglucosyl)
   UDP-glucose + 1,2-Diacyl-sn-glycerol ditetradecanoyl <=> UDP + Monoglucosyl-1,2 dimyristoylglycerol  (cytosol)

96. myristoyl-UDP-glucosyltransferase (diglucosyl)
   Monoglucosyl-1,2 dimyristoylglycerol + UDP-glucose <=> Diglucosyl-1,2 dimyristoylglycerol + UDP  (cytosol)

97. palmitoyl-UDP-glucosyltransferase (monoglucosyl)
   UDP-glucose + 1,2-Diacyl-sn-glycerol dihexadecanoyl <=> UDP + Monoglucosyl-1,2 dipalmitoylglycerol  (cytosol)

98. palmitoyl-UDP-glucosyltransferase (diglucosyl)
   Monoglucosyl-1,2 dipalmitoylglycerol + UDP-glucose <=> Diglucosyl-1,2 dipalmitoylglycerol + UDP  (cytosol)

99. Peptidoglycan synthesis
   Undecaprenyl-diphospho-N-acetylmuramoyl-(N-acetylglucosamine)-L-alanyl-gamma-D-glutamyl-L-lysyl-D-alanyl-D-alanine + Undecaprenyl-diphospho-N-acetylmuramoyl--N-acetylglucosamine-L-ala-D-glu-meso-2-6-diaminopimeloyl-D-ala-D-ala + 4 ATP + H2O => generic peptidoglycan (mass) + Bactoprenyl diphosphate + 0.5 D-Alanine + 4 ADP + 4 Phosphate  (cytosol)

100. cardiolipin synthase (periplasmic, n-C18:0)
   2 Phosphatidylglycerol dioctadecanoyl <=> cardiolipin tetraoctadecanoyl + Glycerol  (cytosol)

101. cardiolipin hydrolase (periplasm, n-C18:0)
   cardiolipin tetraoctadecanoyl + H2O <=> 1,2-dioctadecanoyl-sn-glycerol 3-phosphate + Phosphatidylglycerol dioctadecanoyl  (cytosol)

Genes: bbev:BBEV_1567, aab:A4R43_11530, sul:SYO3AOP1_1477, wen:wHa_01880, mbu:Mbur_2108, wsu:WS0344, mzi:HWN40_09105, acaa:ACAN_1096, tjr:TherJR_1765, ddf:DEFDS_1070, msj:MSSAC_2753, sua:Saut_1873, sob:CSE16_11705, caby:Cabys_1654, ful:C4N20_05215, kst:KSMBR1_1896, pep:AQ505_20000, pfla:Pflav_040780, paco:AACT_2886, clj:CLJU_c28290, ren:EF513_01335, ccx:COCOR_01535, mls:MSLAZ_1145, mhor:MSHOH_2111, wed:wNo_00860, dds:Ddes_2332, dwd:DSCW_39420, ere:EUBREC_2390, nth:Nther_0884, lagg:B0E33_10030, vei:Veis_0353, roc:HF520_02550, bprl:CL2_22050, aqt:FN924_06715, bprl:CL2_10960, bprl:CL2_10970, bprl:CL2_26530, bprl:CL2_30220, cth:Cthe_0605, bmyo:BG05_815, bprl:CL2_16970, sgy:Sgly_1501, scg:SCI_1345, arf:AR1Y2_2581, mfun:GXM21_11215, micg:GJV80_20440, acac:EYQ97_03160, csg:Cylst_4042, rst:ATY39_07855, bprl:CL2_15390, cbol:CGC65_22710, hsd:SD1D_1172, vbr:A6E01_11895, acac:EYQ97_10305, bra:BRADO1063, gak:X907_0578, cad:Curi_c25190, brk:CWS35_01960, ctyk:CTK_C12920, bprl:CL2_02770, hals:D7D81_01280, dal:Dalk_2742, mana:MAMMFC1_03811, bprl:CL2_26830, fnf:BSQ88_01065, kst:KSMBR1_2007, bprl:CL2_03680, bprl:CL2_19850, bprl:CL2_31080, sast:CD934_19325, bprl:CL2_05770, bprl:CL2_03010, bprl:CL2_10510, bprl:CL2_10500, bprl:CL2_11030, toc:Toce_0214, bprl:CL2_13300, bprl:CL2_19950, bprl:CL2_08980, bprl:CL2_25070, sof:NCTC11214_02786, bprl:CL2_12120, bprl:CL2_08020, med:MELS_1655, halr:EFA46_003105, amyc:CU254_13315, kyr:CVV65_00135, bprl:CL2_26810, psf:PSE_3210, boa:Bovatus_00228, xsa:SB85_04190, psu:Psesu_2996, hni:W911_04430, pob:LPB03_09035, arf:AR1Y2_2363, rxy:Rxyl_1354, jpo:G7058_11125, bprl:CL2_05030, sfu:Sfum_0679, bprl:CL2_05960, bprl:CL2_05950, taj:C1A40_05145, now:GBF35_11770, lxy:O159_27230, noa:BKM31_32915, bprl:CL2_13720, bprl:CL2_16320, bprl:CL2_16240, cama:F384_07100, kre:GWK63_13785, bprl:CL2_09550, bprl:CL2_24070, bprl:CL2_19730, cgv:CGLAU_09920, bprl:CL2_01990, mif:Metin_0155, lsg:lse_1075, mpd:MCP_2752, emx:FKV68_00190, mro:MROS_1678, bprl:CL2_12010, bprl:CL2_12020, bprl:CL2_24050, bprl:CL2_23810, hpaz:K756_11830, rto:RTO_23420, bprl:CL2_27960, ols:Olsu_1422, bprl:CL2_16100, this:HZT40_01845, fbl:Fbal_0446, sta:STHERM_c19760, rhj:HZY79_12550, bprl:CL2_28560, bprl:CL2_05940, lmn:LM5578_2268, bprl:CL2_10780